Lactobacillus fermentum strain S13 (Tjmoutinho/Lactobacillus): Reactions with no subsystem (part 2 of 2)
Organism: Limosilactobacillus fermentum
288 reactions and 213 genes.

reaction | equation | compartment | EC | gene rule | PMID
CTP:D-fructose-6-phosphate 1-phosphotransferase | CTP + D-fructose-6-phosphate <=> H+ + CDP + D-fructose-1,6-bisphosphate | cytosol | 2.7.1.11 | 1613_._138_._peg_._1008 or 1613_._138_._peg_._519 | -
D-mannose-6-phosphate aldose-ketose-isomerase | D-mannose-6-phosphate <=> D-fructose-6-phosphate | cytosol | 5.3.1.8 | 1613_._138_._peg_._658 | -
D-glucose-6-phosphate aldose-ketose-isomerase | D-glucose-6-phosphate <=> D-fructose-6-phosphate | cytosol | 5.3.1.9 | 1613_._138_._peg_._1117 or 1613_._138_._peg_._692 or 1613_._138_._peg_._79 | -
Maltodextrin glucosidase (maltoheptaose) | H2O + Maltoheptaose <=> D-Glucose + Maltohexaose | cytosol | - | 1613_._138_._peg_._579 or 1613_._138_._peg_._86 | -
beta-glucosidase (methyl-alpha-D-glucoside) | H2O + alpha-Methyl-D-glucoside <=> D-Glucose + Methanol | cytosol | 3.2.1.21 | 1613_._138_._peg_._628 or 1613_._138_._peg_._629 or 1613_._138_._peg_._679 or 1613_._138_._peg_._680 | -
beta-glucosidase | H2O + beta-Methylglucoside <=> D-Glucose + Methanol | cytosol | 3.2.1.21 | 1613_._138_._peg_._628 or 1613_._138_._peg_._629 or 1613_._138_._peg_._679 or 1613_._138_._peg_._680 | -
ATP:nucleoside-phosphate phosphotransferase | ATP + Nucleoside phosphate <=> ADP + NDP | cytosol | 2.7.4.4 | 1613_._138_._peg_._427 | -
myristoyl-lipoteichoic acid synthesis (n=24), unlinked, D-alanine substituted | 24 ATP + 24 D-Alanine + Myristoyllipoteichoic acid (n=24), linked, unsubstituted => 24 PPi + 24 AMP + 50 H+ + Myristoyllipoteichoic acid (n=24), linked, D-alanine substituted | cytosol | - | 1613_._138_._peg_._1531 | -
diacylglycerol kinase (n-C14:1) | ATP + 1,2-Diacyl-sn-glycerol ditetradec-7-enoyl <=> ADP + 1,2-ditetradec-7-enoyl-sn-glycerol 3-phosphate | cytosol | 2.7.1.107 | 1613_._138_._peg_._69 | -
CDP-diacylglycerol synthetase (n-C14:1) | CTP + 1,2-ditetradec-7-enoyl-sn-glycerol 3-phosphate <=> PPi + H+ + CDP-1,2-ditetradec-7-enoylglycerol | cytosol | 2.7.7.41 | 1613_._138_._peg_._1380 | -
NADH dehydrogenase (menaquinone-8 & 0 protons) | NADH + H+ + Menaquinone 8 => NAD + Menaquinol 8 | cytosol | 1.6.5.3 | 1613_._138_._peg_._957 | -
quinone reductase | NADH + H+ + 2-Demethylmenaquinone 8 => NAD + 2-Demethylmenaquinol 8 | cytosol | 1.6.5.2, 1.6.5.3 | 1613_._138_._peg_._957 | -
rxn02687 | NAD + (R)-Mandelate <=> NADH + H+ + Benzoylformate | cytosol | 1.1.1.379, 1.2.1.- | 1613_._138_._peg_._201 | -
ATP:sedoheptulose 1-phosphotransferase | ATP + Volemulose <=> ADP + Sedoheptulose 1-phosphate | cytosol | 2.7.1.3 | 1613_._138_._peg_._741 | -
reduced-riboflavin:NAD+ oxidoreductase | NADH + 2 H+ + Riboflavin <=> NAD + Reduced riboflavin | cytosol | 1.5.1.30, 1.5.1.41 | 1613_._138_._peg_._435 | -
2-Acetolactate carboxy-lyase | H+ + ALCTT => CO2 + ACTN | cytosol | 4.1.1.5 | 1613_._138_._peg_._1123 | -
NAD kinase (dTTP) | NAD + TTP <=> NADP + H+ + dTDP | cytosol | 2.7.1.23 | 1613_._138_._peg_._178 | -
methionyl aminopeptidase | H2O + gly-pro-L => Glycine + L-Proline | cytosol | - | 1613_._138_._peg_._884 or 1613_._138_._peg_._438 | -
lactate oxidation | L-Lactate + Ubiquinone-8 => Pyruvate + Ubiquinol-8 | cytosol | 1.1.2.3 | 1613_._138_._peg_._1054 or 1613_._138_._peg_._148 or 1613_._138_._peg_._31 | -
2-Acetolactate pyruvate-lyase (carboxylating) | TPP + ALCTT <=> Pyruvate + 2-Hydroxyethyl-ThPP | cytosol | 2.2.1.6 | 1613_._138_._peg_._1717 | -
isopentadecanoyl-Diacylglycerol kinase | ATP + 1,2-Diisopentadecanoyl-sn-glycerol <=> ADP + 1,2-diisopentadecanoyl-sn-glycerol 3-phosphate | cytosol | 2.7.1.107 | 1613_._138_._peg_._69 | -
isopentadecanoyl-phosphatidate cytidylyltransferase | CTP + 1,2-diisopentadecanoyl-sn-glycerol 3-phosphate <=> PPi + H+ + CDP-1,2-diisopentadecanoylglycerol | cytosol | 2.7.7.41 | 1613_._138_._peg_._1380 | -
Biuret amidohydrolase | H2O + H+ + Biuret <=> CO2 + NH3 + Urea | cytosol | 3.5.1.84 | 1613_._138_._peg_._139 or 1613_._138_._peg_._467 | -
diacylglycerol kinase (n-C18:1) | ATP + 1,2-Diacyl-sn-glycerol dioctadec-11-enoyl <=> ADP + 1,2-dioctadec-11-enoyl-sn-glycerol 3-phosphate | cytosol | 2.7.1.107 | 1613_._138_._peg_._69 | -
CDP-diacylglycerol synthetase (n-C18:1) | CTP + 1,2-dioctadec-11-enoyl-sn-glycerol 3-phosphate <=> PPi + H+ + CDP-1,2-dioctadec-11-enoylglycerol | cytosol | 2.7.7.41 | 1613_._138_._peg_._1380 | -
diacylglycerol kinase (n-C16:0) | ATP + 1,2-Diacyl-sn-glycerol dihexadecanoyl <=> ADP + 1,2-dihexadecanoyl-sn-glycerol 3-phosphate | cytosol | 2.7.1.107 | 1613_._138_._peg_._69 | -
CDP-diacylglycerol synthetase (n-C16:0) | CTP + 1,2-dihexadecanoyl-sn-glycerol 3-phosphate <=> PPi + H+ + CDP-1,2-dihexadecanoylglycerol | cytosol | 2.7.7.41 | 1613_._138_._peg_._1380 | -
isopentadecanoyl-lipoteichoic acid synthesis (n=24), unlinked, D-alanine substituted | 24 ATP + 24 D-Alanine + Isopentadecanoyllipoteichoic acid (n=24), linked, unsubstituted => 24 PPi + 24 AMP + 48 H+ + Isopentadecanoyllipoteichoic acid (n=24), linked, D-alanine substituted | cytosol | - | 1613_._138_._peg_._1531 | -
14-methyl-trans-pentadec-2-enoyl-ACP:NAD+ oxidoreductase (A-specific) | NADH + H+ + 14-methyl-trans-pentadec-2-enoyl-ACP => NAD + 14-methyl-pentadecanoyl-ACP | cytosol | 1.3.1.0 | 1613_._138_._peg_._1252 | -
Undecaprenyl-diphospho-N-acetylmuramoyl-(N-acetylglucosamine)- | ATP + NH3 + Undecaprenyl-diphospho-N-acetylmuramoyl-(N-acetylglucosamine)-L-alanyl-D-glutamyl-L-lysyl-D-alanyl-D-alanine => ADP + Phosphate + H+ + Undecaprenyl-diphospho-N-acetylmuramoyl-(N-acetylglucosamine)-L-alanyl-D-glutaminyl-L-lysyl-D-alanyl-D-alanine | cytosol | 6.3.1.2 | 1613_._138_._peg_._447 | -
10-methyl-trans-undec-2-enoyl-ACP:NAD+ oxidoreductase (A-specific) | NADH + H+ + 10-methyl-trans-undec-2-enoyl-ACP => NAD + 10-methyl-undecanoyl-ACP | cytosol | 1.3.1.0 | 1613_._138_._peg_._1252 | -
10-methyl-undecanoyl-ACP:malonyl-[acyl-carrier-protein] C-acyltransferase (decarboxylating) | Malonyl-acyl-carrierprotein- + 10-methyl-undecanoyl-ACP => CO2 + ACP + 12-methyl-3-oxo-tridecanoyl-ACP | cytosol | 2.3.1.0 | 1613_._138_._peg_._1242 and 1613_._138_._peg_._1246 | -
6-methyl-trans-hept-2-enoyl-ACP:NAD+ oxidoreductase (A-specific) | NADH + H+ + 6-methyl-trans-hept-2-enoyl-ACP => NAD + 6-methyl-heptanoyl-ACP | cytosol | 1.3.1.0 | 1613_._138_._peg_._1252 | -
6-methyl-heptanoyl-ACP:malonyl-[acyl-carrier-protein] C-acyltransferase (decarboxylating) | Malonyl-acyl-carrierprotein- + 6-methyl-heptanoyl-ACP => CO2 + ACP + 8-methyl-3-oxo-nonanoyl-ACP | cytosol | 2.3.1.0 | 1613_._138_._peg_._1242 and 1613_._138_._peg_._1246 | -
guanylate kinase (GMP:dATP) | H+ + dATP + GMP <=> GDP + dADP | cytosol | - | 1613_._138_._peg_._427 | -
rxn03282 | NAD + 5beta-Cholestane-3alpha,7alpha,26-triol <=> NADH + H+ + 3alpha,7alpha-Dihydroxy-5beta-cholestan-26-al | cytosol | 1.1.1.1 | 1613_._138_._peg_._1207 or 1613_._138_._peg_._1316 or 1613_._138_._peg_._772 or 1613_._138_._peg_._990 or 1613_._138_._peg_._998 | -
Isomaltose 6-alpha-D-glucanohydrolase | H2O + Brachiose => 2 D-Glucose | cytosol | 3.2.1.10 | 1613_._138_._peg_._579 or 1613_._138_._peg_._86 | -
RNA transcription | => RNA transcription | cytosol | - | 1613_._138_._peg_._1369 and 1613_._138_._peg_._1577 and 1613_._138_._peg_._1578 and 1613_._138_._peg_._1596 and 1613_._138_._peg_._325 and 1613_._138_._peg_._359 and 1613_._138_._peg_._360 and 1613_._138_._peg_._410 and 1613_._138_._peg_._75 | -
3-Phospho-D-erythronate hydro-lyase | 3-Phospho-D-erythronate <=> H2O + Phosphoenol-4-deoxy-3-tetrulosonate | cytosol | 4.2.1.11 | 1613_._138_._peg_._732 | -
N-Methylhexanamide amidohydrolase | H2O + N-Methylhexanamide <=> Methanamine + Hexanoate | cytosol | 3.5.1.39 | 1613_._138_._peg_._1804 | -
alpha-D-Hexose 1-phosphate 1,6-phosphomutase | alpha-D-Hexose 1-phosphate <=> alpha-D-Hexose 6-phosphate | cytosol | 5.4.2.2 | 1613_._138_._peg_._1567 | -
isotetradecanoyl-lipoteichoic acid synthesis (n=24), unlinked, D-alanine substituted | 24 ATP + 24 D-Alanine + Isotetradecanoyllipoteichoic acid (n=24), linked, unsubstituted => 24 PPi + 24 AMP + 48 H+ + Isotetradecanoyllipoteichoic acid (n=24), linked, D-alanine substituted | cytosol | - | 1613_._138_._peg_._1531 | -
aminopeptidase | H2O + Ala-Leu => L-Alanine + L-Leucine | cytosol | 3.4.13.18 | 1613_._138_._peg_._884 or 1613_._138_._peg_._438 | -
Secondary_alcohol:NAD+ oxidoreductase | NAD + Secondary alcohol <=> NADH + H+ + Ketone | cytosol | 1.1.1.1 | 1613_._138_._peg_._1207 or 1613_._138_._peg_._1316 or 1613_._138_._peg_._772 or 1613_._138_._peg_._990 or 1613_._138_._peg_._998 | -
myristoyl-lipoteichoic acid synthesis (n=24), linked, glucose substituted | 24 UDP-glucose + Myristoyllipoteichoic acid (n=24), linked, unsubstituted <=> 24 UDP + Myristoyllipoteichoic acid (n=24), linked, glucose substituted | cytosol | 2.4.1.52 | 1613_._138_._peg_._1539 or 1613_._138_._peg_._1540 | -
Protein biosynthesis | => Protein biosynthesis | cytosol | - | (1613_._138_._peg_._1195 or 1613_._138_._peg_._455) and (1613_._138_._peg_._1884 or 1613_._138_._peg_._338) and 1613_._138_._peg_._1076 and 1613_._138_._peg_._1189 and 1613_._138_._peg_._1191 and 1613_._138_._peg_._1199 and 1613_._138_._peg_._1201 and 1613_._138_._peg_._125 and 1613_._138_._peg_._126 and 1613_._138_._peg_._1385 and 1613_._138_._peg_._1399 and 1613_._138_._peg_._1417 and 1613_._138_._peg_._1521 and 1613_._138_._peg_._1522 and 1613_._138_._peg_._1523 and 1613_._138_._peg_._156 and 1613_._138_._peg_._1583 and 1613_._138_._peg_._1585 and 1613_._138_._peg_._1587 and 1613_._138_._peg_._1595 and 1613_._138_._peg_._1610 and 1613_._138_._peg_._1793 and 1613_._138_._peg_._1817 and 1613_._138_._peg_._1828 and 1613_._138_._peg_._318 and 1613_._138_._peg_._319 and 1613_._138_._peg_._324 and 1613_._138_._peg_._326 and 1613_._138_._peg_._327 and 1613_._138_._peg_._328 and 1613_._138_._peg_._332 and 1613_._138_._peg_._333 and 1613_._138_._peg_._334 and 1613_._138_._peg_._335 and 1613_._138_._peg_._336 and 1613_._138_._peg_._337 and 1613_._138_._peg_._339 and 1613_._138_._peg_._340 and 1613_._138_._peg_._341 and 1613_._138_._peg_._342 and 1613_._138_._peg_._343 and 1613_._138_._peg_._344 and 1613_._138_._peg_._345 and 1613_._138_._peg_._346 and 1613_._138_._peg_._347 and 1613_._138_._peg_._348 and 1613_._138_._peg_._349 and 1613_._138_._peg_._350 and 1613_._138_._peg_._351 and 1613_._138_._peg_._352 and 1613_._138_._peg_._354 and 1613_._138_._peg_._355 and 1613_._138_._peg_._391 and 1613_._138_._peg_._396 and 1613_._138_._peg_._416 and 1613_._138_._peg_._423 and 1613_._138_._peg_._439 and 1613_._138_._peg_._441 and 1613_._138_._peg_._460 and 1613_._138_._peg_._461 and 1613_._138_._peg_._471 and 1613_._138_._peg_._483 and 1613_._138_._peg_._484 and 1613_._138_._peg_._507 and 1613_._138_._peg_._609 and 1613_._138_._peg_._62 and 1613_._138_._peg_._63 and 1613_._138_._peg_._65 and 1613_._138_._peg_._72 and 1613_._138_._peg_._73 and 1613_._138_._peg_._805 and 1613_._138_._peg_._810 and 1613_._138_._peg_._942 and 1613_._138_._peg_._943 and 1613_._138_._peg_._944 | -
rxn06752 | H2O + GM2 <=> Neu5Ac + GA2 | cytosol | 3.2.1.18 | 1613_._138_._peg_._628 or 1613_._138_._peg_._629 or 1613_._138_._peg_._679 or 1613_._138_._peg_._680 | -
rxn06394 | Neu5Ac + LacCer <=> H2O + GM3 | cytosol | 3.2.1.18 | 1613_._138_._peg_._628 or 1613_._138_._peg_._629 or 1613_._138_._peg_._679 or 1613_._138_._peg_._680 | -
rxn03467 | H2O + GT1b <=> Neu5Ac + GD1b | cytosol | 3.2.1.18 | 1613_._138_._peg_._628 or 1613_._138_._peg_._629 or 1613_._138_._peg_._679 or 1613_._138_._peg_._680 | -
rxn06760 | Neu5Ac + GM1 <=> H2O + GD1a | cytosol | 3.2.1.18 | 1613_._138_._peg_._628 or 1613_._138_._peg_._629 or 1613_._138_._peg_._679 or 1613_._138_._peg_._680 | -
rxn03185 | CMP-N-acetylneuraminate + GD1a <=> CMP + H+ + GT1b | cytosol | 2.4.99.8 | 1613_._138_._peg_._432 | -
rxn06759 | CMP-N-acetylneuraminate + GM1 <=> CMP + H+ + GD1b | cytosol | 2.4.99.8 | 1613_._138_._peg_._432 | -
isohexadecanoyl-Diacylglycerol kinase | ATP + 1,2-Diisohexadecanoyl-sn-glycerol <=> ADP + 1,2-diisohexadecanoyl-sn-glycerol 3-phosphate | cytosol | 2.7.1.107 | 1613_._138_._peg_._69 | -
isohexadecanoyl-phosphatidate cytidylyltransferase | CTP + 1,2-diisohexadecanoyl-sn-glycerol 3-phosphate <=> PPi + H+ + CDP-1,2-diisohexadecanoylglycerol | cytosol | 2.7.7.41 | 1613_._138_._peg_._1380 | -
palmitoyl-lipoteichoic acid synthesis (n=24), unlinked, D-alanine substituted | 24 ATP + 24 D-Alanine + Palmitoyllipoteichoic acid (n=24), linked, unsubstituted => 24 PPi + 24 AMP + 48 H+ + Palmitoyllipoteichoic acid (n=24), linked, D-alanine substituted | cytosol | - | 1613_._138_._peg_._1531 | -
isohexadecanoyl-lipoteichoic acid synthesis (n=24), unlinked, D-alanine substituted | 24 ATP + 24 D-Alanine + Isohexadecanoyllipoteichoic acid (n=24), linked, unsubstituted => 24 PPi + 24 AMP + 48 H+ + Isohexadecanoyllipoteichoic acid (n=24), linked, D-alanine substituted | cytosol | - | 1613_._138_._peg_._1531 | -
Maltodextrin glucosidase (dextrin) | 5 H2O + Dextrin => 6 D-Glucose | cytosol | - | 1613_._138_._peg_._579 or 1613_._138_._peg_._86 | -
anteisopentadecanoyl-lipoteichoic acid synthesis (n=24), linked, glucose substituted | 24 UDP-glucose + Anteisopentadecanoyllipoteichoic acid (n=24), linked, unsubstituted <=> 24 UDP + Anteisopentadecanoyllipoteichoic acid (n=24), linked, glucose substituted | cytosol | 2.4.1.52 | 1613_._138_._peg_._1539 or 1613_._138_._peg_._1540 | -
UDPglucosamine 4-epimerase | UDP-glucosamine <=> UDP-galactosamine | cytosol | 5.1.3.16 | 1613_._138_._peg_._1227 or 1613_._138_._peg_._1503 | -
citrate oxaloacetate-lyase (forming acetate from the pro-S carboxymethyl group of citrate) | Citrate <=> Acetate + Oxaloacetate | cytosol | 4.1.3.6 | 1613_._138_._peg_._315 | -
ATP:erythritol 4-phosphotransferase | ATP + Phycite <=> ADP + D-Erythritol 4-phosphate | cytosol | 2.7.1.27 | 1613_._138_._peg_._1878 | -
3-Oxooctodecanoyl-ACP:malonyl-[acyl-carrier-protein] C-acyltransferase (decarboxylating) | hexadecanoyl-acp + Malonyl-acyl-carrierprotein- => CO2 + ACP + 3-Oxooctodecanoyl-ACP | cytosol | 2.3.1.0 | 1613_._138_._peg_._1242 and 1613_._138_._peg_._1246 | -
rxn04132 | H2O + 5-Hydroxyisourate => CO2 + H+ + (R)-Allantoin | cytosol | - | - | -
L-Lactate dehydrogenase (menaquinone) | L-Lactate + Menaquinone 8 => Pyruvate + Menaquinol 8 | cytosol | 1.1.2.3 | 1613_._138_._peg_._1054 or 1613_._138_._peg_._148 or 1613_._138_._peg_._31 | -
ATP:viomycin O-phosphotransferase | ATP + Viomycin <=> ADP + H+ + O-Phosphoviomycin | cytosol | 2.7.1.103 | 1613_._138_._peg_._69 | -
anteisopentadecanoyl-Diacylglycerol kinase | ATP + 1,2-Dianteisopentadecanoyl-sn-glycerol <=> ADP + 1,2-dianteisopentadecanoyl-sn-glycerol 3-phosphate | cytosol | 2.7.1.107 | 1613_._138_._peg_._69 | -
anteisopentadecanoyl-phosphatidate cytidylyltransferase | CTP + 1,2-dianteisopentadecanoyl-sn-glycerol 3-phosphate <=> PPi + H+ + CDP-1,2-dianteisopentadecanoylglycerol | cytosol | 2.7.7.41 | 1613_._138_._peg_._1380 | -
anteisopentadecanoyl-lipoteichoic acid synthesis (n=24), unlinked, D-alanine substituted | 24 ATP + 24 D-Alanine + Anteisopentadecanoyllipoteichoic acid (n=24), linked, unsubstituted => 24 PPi + 24 AMP + 47 H+ + Anteisopentadecanoyllipoteichoic acid (n=24), linked, D-alanine substituted | cytosol | - | 1613_._138_._peg_._1531 | -
ATP:protein-L-histidine N(pi)-phosphotransferase | ATP + Protein histidine <=> ADP + H+ + Protein N-pros-phosphohistidine | cytosol | 2.7.13.1 | 1613_._138_._peg_._1093 | -
L-Serine hydro-lyase (adding homocysteine) | L-Serine + Selenohomocysteine <=> H2O + Selenocystathionine | cytosol | 4.2.1.22 | 1613_._138_._peg_._565 | -
isotetradecanoyl-lipoteichoic acid synthesis (n=24), linked, glucose substituted | 24 UDP-glucose + Isotetradecanoyllipoteichoic acid (n=24), linked, unsubstituted <=> 24 UDP + Isotetradecanoyllipoteichoic acid (n=24), linked, glucose substituted | cytosol | 2.4.1.52 | 1613_._138_._peg_._1539 or 1613_._138_._peg_._1540 | -
rxn06750 | CMP-N-acetylneuraminate + GM2 <=> CMP + H+ + GD2 | cytosol | 2.4.99.8 | 1613_._138_._peg_._432 | -
Nitrous-oxide:(acceptor) oxidoreductase (NO-forming) | Quinol + 2 NO <=> H2O + Chinone + Nitrous oxide | cytosol | 1.7.99.7 | 1613_._138_._peg_._1281 | -
4-methyl-trans-pent-2-enoyl-ACP:NAD+ oxidoreductase (A-specific) | NADH + H+ + 4-methyl-trans-pent-2-enoyl-ACP => NAD + 4-methyl-pentanoyl-ACP | cytosol | 1.3.1.0 | 1613_._138_._peg_._1252 | -
4-methyl-pentanoyl-ACP:malonyl-[acyl-carrier-protein] C-acyltransferase (decarboxylating) | Malonyl-acyl-carrierprotein- + 4-methyl-pentanoyl-ACP => CO2 + ACP + 6-methyl-3-oxo-heptanoyl-ACP | cytosol | 2.3.1.0 | 1613_._138_._peg_._1242 and 1613_._138_._peg_._1246 | -
12-methyl-trans-tridec-2-enoyl-ACP:NAD+ oxidoreductase (A-specific) | NADH + H+ + 12-methyl-trans-tridec-2-enoyl-ACP => NAD + 12-methyl-tridecanoyl-ACP | cytosol | 1.3.1.0 | 1613_._138_._peg_._1252 | -
12-methyl-tridecanoyl-ACP:malonyl-[acyl-carrier-protein] C-acyltransferase (decarboxylating) | Malonyl-acyl-carrierprotein- + 12-methyl-tridecanoyl-ACP => CO2 + ACP + 14-methyl-3-oxo-pentadecanoyl-ACP | cytosol | 2.3.1.0 | 1613_._138_._peg_._1242 and 1613_._138_._peg_._1246 | -
[Protein]-L-serine epimerase | Protein serine <=> [Protein]-D-serine | cytosol | 5.1.1.16 | 1613_._138_._peg_._1115 | -
CMP-N-acetylneuraminate:alpha-N-acetylneuraminyl-2,3-beta-D-galactoside alpha-2,8-N-acetylneuraminyltransferase | CMP-N-acetylneuraminate + alpha-N-Acetylneuraminyl-2,3-beta-D-galactosyl-R <=> CMP + H+ + alpha-N-Acetylneuraminyl-2,8-alpha-N-acetylneuraminyl-2,3-beta-D- galactosyl-R | cytosol | 2.4.99.8 | 1613_._138_._peg_._432 | -
isohexadecanoyl-lipoteichoic acid synthesis (n=24), linked, glucose substituted | 24 UDP-glucose + Isohexadecanoyllipoteichoic acid (n=24), linked, unsubstituted <=> 24 UDP + Isohexadecanoyllipoteichoic acid (n=24), linked, glucose substituted | cytosol | 2.4.1.52 | 1613_._138_._peg_._1539 or 1613_._138_._peg_._1540 | -
Lysolecithin 2,3-acylmutase | 3-Lysolecithin <=> 2-Lysolecithin | cytosol | 5.4.1.1 | 1613_._138_._peg_._649 | -
3-Hydroxy-2-methylpropanoate:NAD+ oxidoreductase | NAD + 3-Hydroxyisobutyrate <=> NADH + H+ + 3-Oxo-2-methylpropanoate | cytosol | 1.1.1.31 | 1613_._138_._peg_._541 | -
Dihydrolipoamide:NAD+ oxidoreductase | NAD + Dihydrolipoamide <=> NADH + H+ + Lipoamide | cytosol | 1.8.1.4 | 1613_._138_._peg_._1893 | -
2-oxoglutarate:[dihydrolipoyllysine-residue succinyltransferase]-lipoyllysine 2-oxidoreductase (decarboxylating, acceptor-succinylating) | 2-Oxoglutarate + H+ + Lipoamide <=> CO2 + S-Succinyldihydrolipoamide | cytosol | 1.2.4.2 | 1613_._138_._peg_._588 | -
diacylglycerol kinase (n-C12:0) | ATP + 1,2-Diacyl-sn-glycerol didodecanoyl <=> ADP + 1,2-didodecanoyl-sn-glycerol 3-phosphate | cytosol | 2.7.1.107 | 1613_._138_._peg_._69 | -
CDP-diacylglycerol synthetase (n-C12:0) | CTP + 1,2-didodecanoyl-sn-glycerol 3-phosphate <=> PPi + H+ + CDP-1,2-didodecanoylglycerol | cytosol | 2.7.7.41 | 1613_._138_._peg_._1380 | -
8-methyl-trans-non-2-enoyl-ACP:NAD+ oxidoreductase (A-specific) | NADH + H+ + 8-methyl-trans-non-2-enoyl-ACP => NAD + 8-methyl-nonanoyl-ACP | cytosol | 1.3.1.0 | 1613_._138_._peg_._1252 | -
8-methyl-nonanoyl-ACP:malonyl-[acyl-carrier-protein] C-acyltransferase (decarboxylating) | Malonyl-acyl-carrierprotein- + 8-methyl-nonanoyl-ACP => CO2 + ACP + 10-methyl-3-oxo-undecanoyl-ACP | cytosol | 2.3.1.0 | 1613_._138_._peg_._1242 and 1613_._138_._peg_._1246 | -
Undecaprenyl-diphospho-N-acetylmuramoyl-(N-acetylglucosamine)- | ATP + NH3 + Undecaprenyl-diphospho-N-acetylmuramoyl--N-acetylglucosamine-L-ala-D-glu-meso-2-6-diaminopimeloyl-D-ala-D-ala => ADP + Phosphate + H+ + Undecaprenyl-diphospho-N-acetylmuramoyl-(N-acetylglucosamine)-L-alanyl-D-glutaminyl-meso-2,6-diaminopimeloyl-D-alanyl-D-alanine | cytosol | 6.3.1.2 | 1613_._138_._peg_._447 | -
adenylate kinase (Inorganic triphosphate) | AMP + Triphosphate <=> ADP + PPi | cytosol | - | 1613_._138_._peg_._330 | -
rxn04133 | H2O + 5-Hydroxyisourate => CO2 + H+ + Allantoin | cytosol | - | - | -
Allantoin amidohydrolase | H2O + Allantoin <=> Allantoate | cytosol | 3.5.2.5 | 1613_._138_._peg_._526 | -
Nomega,Nomega'-dimethyl-L-arginine dimethylamidohydrolase | H2O + NG,NG-Dimethyl-L-arginine => Citrulline + (CH3)2NH | cytosol | 3.5.3.18 | 1613_._138_._peg_._855 | -
Acetamide amidohydrolase | H2O + Acetamide => NH3 + Acetate | cytosol | 3.5.1.4 | 1613_._138_._peg_._1273 | -
hydrogen peroxide reductase (thioredoxin) | H2O2 + trdrd => 2 H2O + trdox | cytosol | 1.11.1.- | Thioredoxin or Thioredoxin or Thioredoxin | -
trans-Octodec-2-enoyl-ACP:NAD+ oxidoreductase (A-specific) | NADH + H+ + trans-Octodec-2-enoyl-ACP => NAD + Octodecanoyl-ACP | cytosol | 1.3.1.0 | 1613_._138_._peg_._1252 | -
isotetradecanoyl-Diacylglycerol kinase | ATP + 1,2-Diisotetradecanoyl-sn-glycerol <=> ADP + 1,2-diisotetradecanoyl-sn-glycerol 3-phosphate | cytosol | 2.7.1.107 | 1613_._138_._peg_._69 | -
isotetradecanoyl-phosphatidate cytidylyltransferase | CTP + 1,2-diisotetradecanoyl-sn-glycerol 3-phosphate <=> PPi + H+ + CDP-1,2-diisotetradecanoylglycerol | cytosol | 2.7.7.41 | 1613_._138_._peg_._1380 | -
S-Alkyl-L-cysteine S-oxide alkyl-sulfenate-lyase | S-Alkyl-L-cysteine S-oxide <=> Dehydroalanine + Alkyl sulfenate | cytosol | 4.4.1.4 | 1613_._138_._peg_._40 | -
diacylglycerol kinase (n-C14:0) | ATP + 1,2-Diacyl-sn-glycerol ditetradecanoyl <=> ADP + 1,2-ditetradecanoyl-sn-glycerol 3-phosphate | cytosol | 2.7.1.107 | 1613_._138_._peg_._69 | -
CDP-diacylglycerol synthetase (n-C14:0) | CTP + 1,2-ditetradecanoyl-sn-glycerol 3-phosphate <=> PPi + H+ + CDP-1,2-ditetradecanoylglycerol | cytosol | 2.7.7.41 | 1613_._138_._peg_._1380 | -
2-dehydropantoate formaldehyde-lyase (3-methyl-2-oxobutanoate-forming) | 2-Dehydropantoate <=> Formaldehyde + 3-Methyl-2-oxobutanoate | cytosol | 2.1.2.11, 4.1.2.12 | 1613_._138_._peg_._915 | -
formaldehyde:NAD+ oxidoreductase (mycothiol-formylating) | NAD + Formaldehyde + Mycothiol <=> NADH + H+ + S-Formylmycothiol | cytosol | 1.2.1.-, 1.2.1.66 | 1613_._138_._peg_._201 | -
diacylglycerol kinase (n-C16:1) | ATP + 1,2-Diacyl-sn-glycerol dihexadec-9-enoyl <=> ADP + 1,2-dihexadec-9-enoyl-sn-glycerol 3-phosphate | cytosol | 2.7.1.107 | 1613_._138_._peg_._69 | -
CDP-diacylglycerol synthetase (n-C16:1) | CTP + 1,2-dihexadec-9-enoyl-sn-glycerol 3-phosphate <=> PPi + H+ + CDP-1,2-dihexadec-9-enoylglycerol | cytosol | 2.7.7.41 | 1613_._138_._peg_._1380 | -
stearoyl-UDP-glucosyltransferase (monoglucosyl) | UDP-glucose + 1,2-Diacyl-sn-glycerol dioctadecanoyl => UDP + Monoglucosyl-1,2 distearoylglycerol | cytosol | - | - | -
stearoyl-UDP-glucosyltransferase (diglucosyl) | UDP-glucose + Monoglucosyl-1,2 distearoylglycerol => UDP + Diglucosyl-1,2 distearoylglycerol | cytosol | - | - | -
stearoyl-lipoteichoic acid synthesis (n=24), linked, unsubstituted | 24 CDPglycerol + Diglucosyl-1,2 distearoylglycerol => 24 CMP + 24 H+ + Stearoyllipoteichoic acid (n=24), linked, unsubstituted | cytosol | 2.7.8.12 | - | -
stearoyl-lipoteichoic acid synthesis (n=24), linked, glucose substituted | 24 UDP-glucose + Stearoyllipoteichoic acid (n=24), linked, unsubstituted <=> 24 UDP + Stearoyllipoteichoic acid (n=24), linked, glucose substituted | cytosol | 2.4.1.52 | 1613_._138_._peg_._1539 or 1613_._138_._peg_._1540 | -
stearoyl-lipoteichoic acid synthesis (n=24), unlinked, D-alanine substituted | 24 ATP + 24 D-Alanine + Stearoyllipoteichoic acid (n=24), linked, unsubstituted => 24 PPi + 24 AMP + 48 H+ + Stearoyllipoteichoic acid (n=24), linked, D-alanine substituted | cytosol | - | 1613_._138_._peg_._1531 | -
stearoyl-lipoteichoic acid synthesis (n=24), linked, N-acetylglucosamine substituted | 24 UDP-N-acetylglucosamine + Stearoyllipoteichoic acid (n=24), linked, unsubstituted => 24 UDP + Stearoyllipoteichoic acid (n=24), linked, N-acetyl-D-glucosamine | cytosol | 2.7.8.- | - | -
Lysophospholipase L2 (2-acylglycerophosphoethanolamine, n-C18:0) | H+ + Glycerophosphoethanolamine + ocdca => H2O + 2-Acyl-sn-glycero-3-phosphoethanolamine (n-C18:0) | cytosol | 3.1.1.5 | - | -
Phospholipase A1 (phosphatidylethanolamine, n-C18:0) (periplasm) | H+ + ocdca + 2-Acyl-sn-glycero-3-phosphoethanolamine (n-C18:0) => H2O + phosphatidylethanolamine dioctadecanoyl | cytosol | 3.1.1.32 | - | -
2-octaprenylphenol hydroxylase | O2 + 2 2-Octaprenylphenol => 2 2-Octaprenyl-6-hydroxyphenol | cytosol | - | - | -
2-octaprenyl-6-methoxyphenol hydroxylase | O2 + 2-Octaprenyl-6-methoxyphenol => H2O + 2-Octaprenyl-6-methoxy-1,4-benzoquinone | cytosol | - | - | -
trans-hexaprenyltranstransferase | Isopentenyldiphosphate + all-trans-Hexaprenyl diphosphate => PPi + H+ + all-trans-Heptaprenyl diphosphate | cytosol | 2.5.1.-, 2.5.1.30 | - | -
rxn12008 | Isopentenyldiphosphate + all-trans-Heptaprenyl diphosphate => PPi + H+ + Farnesylfarnesylgeraniol | cytosol | 2.5.1.- | - | -
Lysophospholipase L1 (2-acylglycerophosphoglycerol, n-C18:0) (periplasm) | H+ + ocdca + Glycerophosphoglycerol => H2O + 1-Acyl-sn-glycero-3-phosphoglycerol octadecanoyl | cytosol | 3.1.1.5 | - | -
Phospholipase A2 (phosphatidylglycerol, n-C18:0) (periplasm) | H+ + ocdca + 1-Acyl-sn-glycero-3-phosphoglycerol octadecanoyl => H2O + Phosphatidylglycerol dioctadecanoyl | cytosol | 3.1.1.4 | - | -
stearoyl-cardiolipin synthase | 2 Phosphatidylglycerol dioctadecanoyl => Glycerol + Stearoylcardiolipin (B. subtilis) | cytosol | - | - | -
anteisoheptadecanoyl-UDP-glucosyltransferase (monoglucosyl) | UDP-glucose + 1,2-Dianteisoheptadecanoyl-sn-glycerol => UDP + Monoglucosyl-1,2 dianteisoheptadecanoylglycerol | cytosol | - | - | -
anteisoheptadecanoyl-UDP-glucosyltransferase (diglucosyl) | UDP-glucose + Monoglucosyl-1,2 dianteisoheptadecanoylglycerol => UDP + Diglucosyl-1,2 dianteisoheptadecanoylglycerol | cytosol | - | - | -
anteisoheptadecanoyl-lipoteichoic acid synthesis (n=24), linked, unsubstituted | 24 CDPglycerol + Diglucosyl-1,2 dianteisoheptadecanoylglycerol => 24 CMP + 24 H+ + Anteisoheptadecanoyllipoteichoic acid (n=24), linked, unsubstituted | cytosol | 2.7.8.12 | - | -
anteisoheptadecanoyl-lipoteichoic acid synthesis (n=24), linked, glucose substituted | 24 UDP-glucose + Anteisoheptadecanoyllipoteichoic acid (n=24), linked, unsubstituted <=> 24 UDP + Anteisoheptadecanoyllipoteichoic acid (n=24), linked, glucose substituted | cytosol | 2.4.1.52 | 1613_._138_._peg_._1539 or 1613_._138_._peg_._1540 | -
anteisoheptadecanoyl-lipoteichoic acid synthesis (n=24), unlinked, D-alanine substituted | 24 ATP + 24 D-Alanine + Anteisoheptadecanoyllipoteichoic acid (n=24), linked, unsubstituted => 24 PPi + 24 AMP + 48 H+ + Anteisoheptadecanoyllipoteichoic acid (n=24), linked, D-alanine substituted | cytosol | - | 1613_._138_._peg_._1531 | -
anteisoheptadecanoyl-lipoteichoic acid synthesis (n=24), linked, N-acetylglucosamine substituted | 24 UDP-N-acetylglucosamine + Anteisoheptadecanoyllipoteichoic acid (n=24), linked, unsubstituted => 24 UDP + Anteisoheptadecanoyllipoteichoic acid (n=24), linked, N-acetyl-D-glucosamine | cytosol | 2.7.8.- | - | -
CDP-glycerol:poly(glycerophosphate) glycerophosphotransferase | 45 CDPglycerol + N-Acetyl-beta-D-mannosaminyl-1,4-N-acetyl-D- glucosaminyldiphosphoundecaprenol => 45 CMP + 45 H+ + Prenol-45n teichoic acid | cytosol | 2.7.8.12 | - | -
Poly(glycerol-phosphate) alpha-glucosyltransferase | 45 UDP-glucose + Prenol-45n teichoic acid <=> 45 UDP + Prenol-45n teichoic acid-glucose substituted | cytosol | 2.4.1.52 | 1613_._138_._peg_._1539 or 1613_._138_._peg_._1540 | -
D-alanine-poly(phosphoribitol) ligase | 45 ATP + 45 D-Alanine + Prenol-45n teichoic acid => 45 PPi + 45 AMP + 90 H+ + Prenol-45n teichoic acid-alanine substituted | cytosol | 6.1.1.13 | 1613_._138_._peg_._1528 and 1613_._138_._peg_._1529 and 1613_._138_._peg_._1531 | -
(S)-2-methylbutanoyl-CoA:oxygen 2,3-oxidoreductase | 2 H2O + 2 Tiglyl-CoA => O2 + 2 2-Methylbutyryl-CoA | cytosol | 1.3.99.2 | - | -
isoheptadecanoyl-UDP-glucosyltransferase (monoglucosyl) | UDP-glucose + 1,2-Diisoheptadecanoyl-sn-glycerol => UDP + Monoglucosyl-1,2 diisoheptadecanoylglycerol | cytosol | - | - | -
isoheptadecanoyl-UDP-glucosyltransferase (diglucosyl) | UDP-glucose + Monoglucosyl-1,2 diisoheptadecanoylglycerol => UDP + Diglucosyl-1,2 diisoheptadecanoylglycerol | cytosol | - | - | -
isoheptadecanoyl-lipoteichoic acid synthesis (n=24), linked, unsubstituted | 24 CDPglycerol + Diglucosyl-1,2 diisoheptadecanoylglycerol => 24 CMP + 24 H+ + Isoheptadecanoyllipoteichoic acid (n=24), linked, unsubstituted | cytosol | 2.7.8.12 | - | -
isoheptadecanoyl-lipoteichoic acid synthesis (n=24), linked, glucose substituted | 24 UDP-glucose + Isoheptadecanoyllipoteichoic acid (n=24), linked, unsubstituted <=> 24 UDP + Isoheptadecanoyllipoteichoic acid (n=24), linked, glucose substituted | cytosol | 2.4.1.52 | 1613_._138_._peg_._1539 or 1613_._138_._peg_._1540 | -
isoheptadecanoyl-lipoteichoic acid synthesis (n=24), unlinked, D-alanine substituted | 24 ATP + 24 D-Alanine + Isoheptadecanoyllipoteichoic acid (n=24), linked, unsubstituted => 24 PPi + 24 AMP + 48 H+ + Isoheptadecanoyllipoteichoic acid (n=24), linked, D-alanine substituted | cytosol | - | 1613_._138_._peg_._1531 | -
isoheptadecanoyl-lipoteichoic acid synthesis (n=24), linked, N-acetylglucosamine substituted | 24 UDP-N-acetylglucosamine + Isoheptadecanoyllipoteichoic acid (n=24), linked, unsubstituted => 24 UDP + Isoheptadecanoyllipoteichoic acid (n=24), linked, N-acetyl-D-glucosamine | cytosol | 2.7.8.- | - | -
TECA4S | H2O + 30 UDP-glucose + 30 UDP-N-acetyl-D-galactosamine => 30 UDP + 30 H+ + 30 UMP + tcam | cytosol | - | - | -
L-Serine hydro-lyase (adding homocysteine) | L-Serine + Homocysteine <=> H2O + Cystathionine | cytosol | 4.2.1.22 | 1613_._138_._peg_._565 or 1613_._138_._peg_._565 | -
Cystathionine L-homocysteine-lyase (deaminating) | H2O + Cystathionine => NH3 + Pyruvate + Homocysteine | cytosol | 4.4.1.8 | 1613_._138_._peg_._40 | -
biotin-carboxyl-carrier-protein:carbon-dioxide ligase (ADP-forming) | ATP + H2CO3 + Holo-[carboxylase] <=> ADP + Phosphate + H+ + Carboxybiotin-carboxyl-carrier protein | cytosol | 6.3.4.14 | (1613_._138_._peg_._1247 or 1613_._138_._peg_._1322) and (1613_._138_._peg_._1249 or 1613_._138_._peg_._1321) and 1613_._138_._peg_._1254 | -
Acetyl-CoA:carbon-dioxide ligase (ADP-forming) | Acetyl-CoA + Carboxybiotin-carboxyl-carrier protein => Malonyl-CoA + Holo-[carboxylase] | cytosol | 6.4.1.2 | 1613_._138_._peg_._1250 and 1613_._138_._peg_._1251 | -
S-Adenosyl-L-methionine:unsaturated-phospholipid methyltransferase (methenylating) | S-Adenosyl-L-methionine + Phospholipid olefinic fatty acid <=> S-Adenosyl-homocysteine + H+ + Phospholipid methylene fatty acid | cytosol | 2.1.1.16 | 1613_._138_._peg_._968 | -
S-adenosylmethione:2-demthylmenaquinone methyltransferase (menaquinone 7) | S-Adenosyl-homocysteine + H+ + Menaquinone 7 => S-Adenosyl-L-methionine + 2dmmq7 | cytosol | - | - | -
1,4-dihydroxy-2-naphthoate octaprenyltransferase | NADH + CO2 + PPi + H+ + 2dmmq7 => NAD + 1-4-Dihydroxy-2-naphthoate + all-trans-Heptaprenyl diphosphate | cytosol | - | - | -